iECB_1328 (pascalaldo/bigg_models_data), a genome-scale metabolic model of an organism or community that the file does not name: subsystems with one or two reactions

- 2,4-Dihydroxyhept-2-enedioate -> Pyruvate + Succinic semialdehyde in the cytosol. 2,4-dihydroxyhept-2-ene-1,7-dioic acid aldolase (EC 4.1.2, 4.1.2.52), encoded by ECB_04225 and ECB_02171.
Subsystem: Alternate Carbon metabolism

- H+ [periplasm] + Salmochelin-S4-Fe-III [extracellular space] -> H+ [cytosol] + Salmochelin-S4-Fe-III [periplasm]. Salmochelin S4 Fe III transport via ton system extracellular, encoded by (ECB_00550 or ECB_02084) and (ECB_01226 and ECB_02879 and ECB_02880).
Subsystem: Transport Outer Membrane

- H2O + Urocanate -> 4-Imidazolone-5-propanoate in the cytosol. urocanate hydratase, no gene assigned. Closed in the default model.
Subsystem: Histidine metabolism

- 2 H+ + alpha-D-Ribose 5-phosphate + Uracil -> H2O + Pseudouridine 5-phosphate in the cytosol. Pseudouridylate synthase, encoded by ECB_02484.
Subsystem: Translation

- H2O + 2-Oxohept-3-ene-1,7-dioate -> 2,4-Dihydroxyhept-2-enedioate in the cytosol. 2-oxo-hept-3-ene-1,7-dioate hydratase (EC 4.2.1.-), encoded by ECB_04226.
Subsystem: Tyrosine metabolism

- 2-Oxoglutarate + L-Tryptophan <-> L-Glutamate + Indolepyruvate in the cytosol. tryptophan transaminase (EC 2.6.1.27), encoded by ECB_03926.
Subsystem: Tryptophan metabolism

- CoA + 3-Oxoadipyl-CoA -> Acetyl-CoA + Succinyl-CoA in the cytosol. 3-oxoadipyl-CoA thiolase (EC 2.3.1.16, 2.3.1.174), encoded by ECB_02692.
Subsystem: Benzoate degradation

- ATP + dAMP <-> dADP + ADP in the cytosol. adenylate kinase, encoded by ECB_00425.
Subsystem: purine metabolism

- Penicillin G [extracellular space] <-> Penicillin G [periplasm]. Penicillin transport via outer membrane porin, encoded by ECB_00238 or ECB_00933 or ECB_01348 or ECB_02142.
- 6 Aminopenicillanic acid [extracellular space] <-> 6 Aminopenicillanic acid [periplasm]. 6 aminopenicillanic acid transport via outer membrane porin, encoded by ECB_00238 or ECB_00933 or ECB_01348 or ECB_02142.
Subsystem: penicillin breakdown

- periplasmic lipid A binding protein + 1' Phosphoethanolamin lipidIVa -> 1' Phosphoethanolamin lipidIVa in the periplasm. phosphoethanolamine lipid IVa transport via vector periplasm to extracellular, encoded by (ECB_03066 and ECB_04127 and ECB_04128) or (ECB_03066 and ECB_04127 and ECB_04128 and ECB_03064).
- 1' Phosphoethanolamin lipidIVa [periplasm] -> periplasmic lipid A binding protein [periplasm] + 1' Phosphoethanolamin lipidIVa [extracellular space]. phosphoethanolamine lipid IVa transport via vector periplasm to extracellular, encoded by ECB_00058 and ECB_00610.
Subsystem: Lipopolysaccharide Biosynthesis Recycling